EMBL GEMs Ruminococcus gauvreauii DSM 19829: Reactions with no subsystem
Organism: Ruminococcus gauvreauii DSM 19829
18 reactions and 17 genes.

- Nicotinamide adenine dinucleotide + 1-Propanol ⇌ H+ + Nicotinamide adenine dinucleotide - reduced + Propanal in the cytosol. Alcohol dehydrogenase (propanol) (EC 1.1.1.202), encoded by WP_028529005.1.
- Nicotinamide adenine dinucleotide phosphate + Butanol → Butanal + H+ + Nicotinamide adenine dinucleotide phosphate - reduced in the cytosol. Alcohol dehydrogenase (butanol) NADP depnedent (EC 1.1.1, 1.1.1.-, 1.1.1.1), encoded by WP_028529732.1.
- (S)-3-Hydroxydodecanoyl-CoA ⇌ H2O + Trans Dodec 2 enoyl CoA in the cytosol. 3 hydroxyacyl CoA dehydratase  3 hydroxydodecanoyl CoA, no gene assigned.
- Acetoacetyl-CoA + H+ + Nicotinamide adenine dinucleotide - reduced ⇌ Nicotinamide adenine dinucleotide + S 3 Hydroxybutyryl CoA in the cytosol. 3 hydroxyacyl CoA dehydrogenase  acetoacetyl CoA, encoded by WP_028528793.1.
- S 3 Hydroxybutyryl CoA ⇌ Crotonoyl-CoA + H2O in the cytosol. 3 hydroxyacyl CoA dehydratase  3 hydroxybutanoyl CoA, no gene assigned.
- (S)-2-Acetolactate + H+ + Nicotinamide adenine dinucleotide phosphate - reduced → (R)-2,3-Dihydroxy-3-methylbutanoate + Nicotinamide adenine dinucleotide phosphate in the cytosol. Acetohydroxy acid isomeroreductase (EC 1.1.1.86), encoded by WP_028527940.1.
- H+ + Nicotinamide adenine dinucleotide - reduced + O2 → Hydrogen peroxide + Nicotinamide adenine dinucleotide in the cytosol. NADH oxidase (EC 1.6.3.3), encoded by WP_028528405.1 and WP_044983188.1.
- 3-Phospho-D-glycerate ⇌ D-Glycerate 2-phosphate in the cytosol. Phosphoglycerate mutase (EC 5.4.2.12), encoded by WP_028528870.1.
- 2 Reduced glutathione + S-Sulfo-L-cysteine ⇌ L-Cysteine + Oxidized glutathione + H+ + Sulfite in the cytosol. SCYSSL, no gene assigned.
- L-Cysteine + H+ + Nicotinamide adenine dinucleotide phosphate - reduced → L-Alanine + Hydrogen sulfide + Nicotinamide adenine dinucleotide phosphate in the cytosol. Cysteine lyase (nadph), encoded by WP_083963342.1.
- 0.000215957 10-Formyltetrahydrofolate + 0.497466 L-Alanine + 0.000215957 S-Adenosyl-L-methionine + 0.286451 L-Arginine + 0.233442 L-Asparagine + 0.233442 L-Aspartate + 52.4155 ATP + 0.00504062 Calcium + 0.00504062 Chloride + 0.000557809 Coenzyme A + 9.68419e-05 Co2+ + 0.129292 CTP + 0.000686609 Cu2+ + 0.0886878 L-Cysteine + 0.0253397 DATP + 0.0261638 DCTP + 0.0261638 DGTP + 0.0253397 DTTP + 0.000215957 Flavin adenine dinucleotide oxidized + 0.00650293 Fe2+ + 0.00756142 Fe3+ + 0.254849 L-Glutamine + 0.254849 L-Glutamate + 0.59329 Glycine + 0.208303 GTP + 47.0666 H2O + 0.0917461 L-Histidine + 0.281354 L-Isoleucine + 0.189029 Potassium + 0.436303 L-Leucine + 0.332324 L-Lysine + 0.148832 L-Methionine + 0.00840103 Magnesium + 0.000215957 5,10-Methylenetetrahydrofolate + 0.000669178 Mn2+ + 9.68419e-05 Menaquinol 8 + 0.00177318 Nicotinamide adenine dinucleotide + 0.000432883 Nicotinamide adenine dinucleotide phosphate + 0.179414 L-Phenylalanine + 0.214074 L-Proline + 0.000215957 Pyridoxal 5'-phosphate + 0.000215957 Riboflavin + 0.208977 L-Serine + 0.004201 Sulfate + 0.000215957 5,6,7,8-Tetrahydrofolate + 0.000215957 Thiamine diphosphate + 0.245675 L-Threonine + 0.0550478 L-Tryptophan + 0.133541 L-Tyrosine + 0.0968419 Undecaprenyl-diphospho-N-acetylmuramoyl-(N-acetylglucosamine)-L-ala-D-glu-meso-2,6-diaminopimeloyl-D-ala-D-ala + 0.139553 UTP + 0.409798 L-Valine + 0.000330231 Zinc → 52.2462 ADP + 52.2462 H+ + 52.242 Phosphate + 0.749462 Diphosphate in the cytosol. Biomass reaction, no gene assigned.
- H2O + Carbon monoxide + Ferredoxin (oxidized form 4:2) → CO2 + 2 H+ + Ferredoxin (reduced form 4:2) in the cytosol. Carbon monoxide dehydrogenase / acetyl-CoA synthase 2, encoded by WP_028530309.1 and WP_028530310.1 and WP_028530311.1.
- H+ + Nicotinamide adenine dinucleotide - reduced + 2 Nicotinamide adenine dinucleotide phosphate + Ferredoxin (reduced form 4:2) → Nicotinamide adenine dinucleotide + 2 Nicotinamide adenine dinucleotide phosphate - reduced + Ferredoxin (oxidized form 4:2) in the cytosol. Ferredoxin : nadp reductase, encoded by WP_028527900.1.
- 2 S-Adenosyl-L-methionine + Coproporphyrinogen III + 2 Nicotinamide adenine dinucleotide phosphate - reduced + 2 Ferredoxin (oxidized form 4:2) → 2 CO2 + 2 5'-Deoxyadenosine + 2 H+ + 2 L-Methionine + 2 Nicotinamide adenine dinucleotide phosphate + Protoporphyrinogen IX + 2 Ferredoxin (reduced form 4:2) in the cytosol. Oxygen Independent coproporphyrinogen-III oxidase, encoded by WP_028528174.1.
- Coenzyme A + Pyruvate + Ferredoxin (oxidized form 4:2) ⇌ Acetyl-CoA + CO2 + H+ + Ferredoxin (reduced form 4:2) in the cytosol. Pyruvate synthase, encoded by WP_028527367.1 or WP_028528777.1.
- L-Glutamate + Mercaptopyruvate → 2-Oxoglutarate + L-Cysteine in the cytosol. Cysteine transaminase irreversible (EC 2.6.1.3), no gene assigned.
- LL-2,6-Diaminoheptanedioate + 2-Oxoglutarate → L-Glutamate + H+ + H2O + 2,3,4,5-Tetrahydrodipicolinate in the cytosol. LL-diaminopimelate aminotransferase (EC 2.6.1.83), encoded by WP_028530450.1.
- L-Glutamate + N-Succinyl-2-L-amino-6-oxoheptanedioate → 2-Oxoglutarate + N-Succinyl-LL-2,6-diaminoheptanedioate in the cytosol. Succinyldiaminopimelate transaminase (EC 2.6.1.17), encoded by WP_028528160.1.

Genes: WP_028529005.1, WP_028529732.1, WP_028530309.1, WP_028530310.1, WP_028530311.1, WP_028528174.1, WP_083963342.1, WP_028530450.1, WP_028527900.1, WP_028528793.1, WP_028527940.1, WP_028528405.1, WP_044983188.1, WP_028528870.1, WP_028527367.1, WP_028528777.1, WP_028528160.1